Exchange and demand reactions in an organism or community that the file does not name
Subsystem of B_stercoris (behzadk/ParaGEM), a genome-scale metabolic model of an organism or community that the file does not name. It holds 133 reactions.

Boundary reactions, extracellular space, both ways: (S)-Propane-1,2-diol; D-Glucose; H2O; 2',3'-Cyclic AMP; 2',3'-Cyclic CMP; 2',3'-Cyclic GMP; 2',3'-Cyclic UMP; H+; 2-Phosphoglycolate; L-Leucine; 3-Methylbutanoic acid; 4-Hydroxybenzoate; Chloride; L-Arabinose; 4-Aminobutanoate; Acetaldehyde; Acetate; Choline; Phosphate; Adenosine; Inosine; Ammonium; Adenine; L-Malate; L-Asparagine; D-Alanine; L-Glutamine; L-Threonine; Allantoin; Cys-Gly; Maltose; Maltotriose; Starch n=1200 repeat units (300 repeat units amylose, 900 repeat units amylopectin, corresponds to potatoe starch); Amylose (n=300 repeat units, alpha-1,4-glc); Fe3+; L-Aspartate; Potassium; L-Proline; Methanol; Butyrate (n-C4:0); Benzoate; Calcium; Cellulose (n=6 repeating units); Choline sulfate; Citrate; Magnesium; Mn2+; Co2+; Zinc; Succinate; Formate; CO2; Cu2+; L-Glutamate; Cytidine; Deoxyadenosine; Deoxyinosine; Decanoate (n-C10:0); Deoxycytidine; Deoxyguanosine; Dihydroxyacetone; Deoxyribose; Deoxyuridine; D-Galacturonate; Hexadecanoate (n-C16:0); Ethanolamine; Ethanol; H2; Fe2+; D-Fructose; L-Fucose; Fumarate; Sn-Glycero-3-phosphoethanolamine; D-Galactose; Galactitol; D-Glucuronate; Beta-1,3/1,4-glucan (Barley, n=6, Glc beta1->3,4 Glc); Beta-1,3/1,4-glucan (Barley, n=4, Glc beta1->3,4 Glc); Glycerol 3-phosphate; Glycine betaine; Glycolate; Glycogen (n=1500 repeat units) (glc alpha 1,4/6 glc); Glycerol; Guanosine; Guanine; Hydrogen sulfide; 3-hydroxycinnamic acid; Protoheme; 4-Hydroxyphenylacetate; Lactose; L-alanine-D-glutamate; L-alanine-L-glutamate; L-Lactate; Laminaribiose; Maltohexaose; Maltotetraose; Melibiose; L-Methionine Sulfoxide; L-methionine-R-sulfoxide; Undecaprenyl diphosphate; Nitrous oxide; Nitrite; Nitrate; Nitric oxide; Uridine; Undecaprenyl diphosphate galactose-rhamnose-mannose-abequose-acetyl; Octanoate (n-C8:0); Phenylacetic acid; Propionate (n-C3:0); L-Prolinylglycine; Pullulan (n=1200 repeat units, alpha-1,4 and alph-1,6 bounds); Pyridoxal; Pyruvate; Sulfate; L-Valine; Raffinose; Spermidine; Urea; L-Rhamnose; D-tartrate; Thymidine; Thymine; Toluene; Undecaprenyl phosphate; Xanthine; Xanthosine; Xylan (4 backbone units, 1 glcur side chain); Xylotriose; D-Xylose; Xylobiose.

Boundary reactions, cytosol, leaves the system: P-Cresol; 5'-deoxyribose; 4-hydroxy-5-methyl-3(2H)-furanone.